Mergem of CHO translated to metanetx (mergem v1.1.0) (natJimenez/eukaryo_methods): glutaryl-CoA degradation
Organism: an organism or community that the file does not name
5 reactions and 15 genes.

1. GLUTARYL-COA-DEHYDROG-RXN
   glutaryl-CoA + an oxidized electron-transfer flavoprotein + H+ <-> (E)-glutaconyl-CoA + a reduced electron-transfer flavoprotein  (cytosol)

2. GLUTACONYL-COA-DECARBOXYLASE-RXN
   (E)-glutaconyl-CoA + H+ -> CO2 + crotonyl-CoA  (cytosol)

3. (S)-3-hydroxybutanoyl-CoA dehydrogenase
   (S)-3-hydroxybutanoyl-CoA <-> H2O + crotonyl-CoA  (cytosol)

4. acetyl-CoA acetyltransferase
   2 acetyl-CoA <-> acetoacetyl-CoA + CoA  (cytosol)
   Genes: gp_EGV__NINE____SEVEN____NINE____FIVE____ZERO______FOUR____SIX______ONE__ or gp_EGW__ZERO____FIVE____SEVEN____THREE____THREE______FOUR____SIX______ONE__ or gp_EGV__NINE____FIVE____EIGHT____FOUR____TWO______FOUR____SIX______ONE__ or gp_EGW__ZERO____ZERO____EIGHT____TWO____THREE______FOUR____SIX______ONE__ or gp_EGW__ZERO____FIVE____SEVEN____THREE____TWO______FOUR____SIX______ONE__ or gp_EGW__ONE____FOUR____ONE____EIGHT____SIX______FOUR____SIX______ONE__ or gp_EGV__NINE____FIVE____EIGHT____FOUR____THREE______FOUR____SIX______ONE__ or gp_EGW__ZERO____ZERO____EIGHT____TWO____EIGHT______FOUR____SIX______ONE__

5. 3-hydroxyacyl-CoA dehydrogenase
   (S)-3-hydroxybutanoyl-CoA + NAD+ <-> acetoacetyl-CoA + NADH + H+  (cytosol)
   Genes: gp_EGW__ONE____THREE____ONE____ONE____FOUR______FOUR____SIX______ONE__ or gp_EGW__ZERO____TWO____THREE____THREE____ZERO______FOUR____SIX______ONE__ or gp_EGW__ZERO____SEVEN____THREE____FOUR____NINE______FOUR____SIX______ONE__ or gp_EGV__NINE____FIVE____EIGHT____FOUR____TWO______FOUR____SIX______ONE__ or gp_EGV__NINE____ONE____FOUR____SIX____SEVEN______FOUR____SIX______ONE__ or gp_EGW__ZERO____NINE____ZERO____NINE____EIGHT______FOUR____SIX______ONE__ or gp_EGV__NINE____FIVE____EIGHT____FOUR____THREE______FOUR____SIX______ONE__ or gp_EGW__ZERO____EIGHT____SIX____FIVE____SEVEN______FOUR____SIX______ONE__ or gp_EGV__NINE____FIVE____NINE____ZERO____ZERO______FOUR____SIX______ONE__